One subsystem of Shewanella_putrefaciens_CN-32_SEED_model (yw595/SEED), a genome-scale metabolic model of Shewanella putrefaciens: 9 reactions and 7 genes.

1. 1-Deoxy-D-xylulose-5-phosphate pyruvate-lyase (carboxylating), EC 2.2.1.7
   Pyruvate + H+ + Glyceraldehyde3-phosphate -> CO2 + 1-deoxy-D-xylulose5-phosphate  (cytosol)
   Genes: peg.1320

2. 1-Deoxy-D-xylulose-5-phosphate isomeroreductase, EC 1.1.1.267
   NADP + 2-C-methyl-D-erythritol4-phosphate <-> NADPH + H+ + 1-deoxy-D-xylulose5-phosphate  (cytosol)
   Genes: peg.1402

3. isopentenyl-diphosphate:NAD(P)+ oxidoreductase, EC 1.17.1.2
   NADPH + H+ + 1-Hydroxy-2-methyl-2-butenyl 4-diphosphate -> H2O + NADP + Isopentenyldiphosphate  (cytosol)
   Genes: peg.1095

4. di-trans,poly-cis-Decaprenyl-diphosphate:isopentenyl-diphosphate, EC 2.5.1.31
   7 Isopentenyldiphosphate + trans,trans,cis-Geranylgeranyl diphosphate -> 7 PPi + Bactoprenyl diphosphate  (cytosol)
   Genes: peg.1400

5. Farnesyl diphosphate:Isopentenyl diphosphate farnesyl transferase, EC 2.5.1.-
   Isopentenyldiphosphate + Farnesyldiphosphate -> PPi + trans,trans,cis-Geranylgeranyl diphosphate  (cytosol)
   Genes: peg.1400

6. dimethyallyl diphosphate:NADP+ oxidoreductase, EC 1.17.1.2
   NADPH + H+ + 1-Hydroxy-2-methyl-2-butenyl 4-diphosphate -> H2O + NADP + DMAPP  (cytosol)
   Genes: peg.1095

7. CTP: 2-C-Methyl-D-erythritol 4-phosphate cytidylyltransferase, EC 2.7.7.60
   CTP + 2-C-methyl-D-erythritol4-phosphate <-> PPi + 4--cytidine5-diphospho-2-C-methyl-D-erythritol  (cytosol)
   Genes: peg.2890

8. ATP: 4-(Cytidine 5'-diphospho)-2-C-methyl-D-erythritol, EC 2.7.1.148
   ATP + 4--cytidine5-diphospho-2-C-methyl-D-erythritol <-> ADP + 2-phospho-4--cytidine5-diphospho-2-C-methyl-D-erythritol  (cytosol)
   Genes: peg.824

9. 2-Phospho-4-(cytidine 5'-diphospho)-2-C-methyl-D-erythritol, EC 4.6.1.12
   2-phospho-4--cytidine5-diphospho-2-C-methyl-D-erythritol <-> CMP + 2-C-methyl-D-erythritol2-4-cyclodiphosphate  (cytosol)
   Genes: peg.2889

Genes: peg.2889, peg.1320, peg.824, peg.1400, peg.1095, peg.1402, peg.2890

Subsystem: Mevalonate Branch of Isoprenoid Biosynthesis